Nucleotide excision repair - Pseudomonas putida BIRD-1
KEGG pathway ppb03420
Organism: Pseudomonas putida BIRD-1 (Prokaryotes > Bacteria > other Gammaproteobacteria > Pseudomonas)
Projected from a reference pathway through KEGG orthologs, so not all of it need apply to this organism.
Class: Genetic Information Processing > Replication and repair

Nucleotide excision repair (NER) is a mechanism to recognize and repair bulky DNA damage caused by compounds, environmental carcinogens, and exposure to UV-light. In humans hereditary defects in the NER pathway are linked to at least three diseases: xeroderma pigmentosum (XP), Cockayne syndrome (CS), and trichothiodystrophy (TTD). The repair of damaged DNA involves at least 30 polypeptides within two different sub-pathways of NER known as transcription-coupled repair (TCR-NER) and global genome repair (GGR-NER). TCR refers to the expedited repair of lesions located in the actively transcribed strand of genes by RNA polymerase II (RNAP II). In GGR-NER the first step of damage recognition involves XPC-hHR23B complex together with XPE complex (in prokaryotes, uvrAB complex). The following steps of GGR-NER and TCR-NER are similar.

## Genes
mfd (PPUBIRD1_3506): Mfd [K03723; EC 5.6.2.4]
uvrA (PPUBIRD1_0520): UvrA [K03701]
PPUBIRD1_2630: UvrABC system protein
uvrB (PPUBIRD1_3695): UvrB [K03702]
uvrC (PPUBIRD1_1752): UvrC [K03703]
uvrD (PPUBIRD1_0021): UvrD [K03657; EC 5.6.2.4]
polA (PPUBIRD1_0151): PolA [K02335; EC 2.7.7.7]
ligB (PPUBIRD1_4752): LigB [K01972; EC 6.5.1.2]
ligA (PPUBIRD1_1581): LigA [K01972; EC 6.5.1.2]
PPUBIRD1_2895: DEAD_2 domain protein [K10844; EC 5.6.2.3]
